# Pantothenate and CoA biosynthesis - Methylobacterium sp. DM1
KEGG pathway metd00770
Organism: Methylobacterium sp. DM1 (Prokaryotes > Bacteria > Alphaproteobacteria > Methylobacterium)
Projected from a reference pathway through KEGG orthologs, so not all of it need apply to this organism.
Only part of this genome's gene assignments is listed here.
Class: Metabolism > Metabolism of cofactors and vitamins

Coenzyme A biosynthesis, pantothenate => CoA (module M00120, complete in this genome):
1. Pantothenate => D-4'-Phosphopantothenate. ATP + Pantothenate <=> ADP + D-4'-Phosphopantothenate (R03018, EC 2.7.1.33). Catalysed by type I pantothenate kinase: C0214_14420.
2. D-4'-Phosphopantothenate => (R)-4'-Phosphopantothenoyl-L-cysteine. CTP + D-4'-Phosphopantothenate + L-Cysteine <=> CMP + Diphosphate + (R)-4'-Phosphopantothenoyl-L-cysteine (R04231, EC 6.3.2.5). Catalysed by phosphopantothenoylcysteine decarboxylase / phosphopantothenate---cysteine ligase: coaBC (C0214_21645).
3. (R)-4'-Phosphopantothenoyl-L-cysteine => Pantetheine 4'-phosphate. (R)-4'-Phosphopantothenoyl-L-cysteine <=> Pantetheine 4'-phosphate + CO2 (R03269, EC 4.1.1.36). Catalysed by phosphopantothenoylcysteine decarboxylase / phosphopantothenate---cysteine ligase: coaBC.
4. Pantetheine 4'-phosphate <=> Dephospho-CoA. ATP + Pantetheine 4'-phosphate <=> Diphosphate + Dephospho-CoA (R03035, EC 2.7.7.3). Catalysed by pantetheine-phosphate adenylyltransferase: C0214_25125.
5. Dephospho-CoA => CoA. ATP + Dephospho-CoA <=> ADP + CoA (R00130, EC 2.7.1.24). Catalysed by dephospho-CoA kinase: C0214_08410.

Pantothenate biosynthesis, valine/L-aspartate => pantothenate (module M00119, partly present):
1. L-Valine <=> 3-Methyl-2-oxobutanoic acid. L-Valine + 2-Oxoglutarate <=> 3-Methyl-2-oxobutanoic acid + L-Glutamate (R01214, EC 2.6.1.42). Catalysed by branched-chain amino acid aminotransferase: C0214_14495, C0214_21540.
2. 3-Methyl-2-oxobutanoic acid => 2-Dehydropantoate. 5,10-Methylenetetrahydrofolate + 3-Methyl-2-oxobutanoic acid + H2O <=> Tetrahydrofolate + 2-Dehydropantoate (R01226, EC 2.1.2.11). Catalysed by 3-methyl-2-oxobutanoate hydroxymethyltransferase: panB (C0214_10300).
3. 2-Dehydropantoate <=> (R)-Pantoate. (R)-Pantoate + NADP+ <=> 2-Dehydropantoate + NADPH + H+ (R02472, EC 1.1.1.169). Catalysed by 2-dehydropantoate 2-reductase: C0214_12090, C0214_16270.
4. New starting compound: L-Aspartate => beta-Alanine. Reaction R00489.
5. (R)-Pantoate + beta-Alanine => Pantothenate. ATP + (R)-Pantoate + beta-Alanine <=> AMP + Diphosphate + Pantothenate (R02473, EC 6.3.2.1). Catalysed by pantoate--beta-alanine ligase: C0214_12640.

Further reactions:
- Pantetheine 4'-phosphate <=> Dephospho-CoA. Dephospho-CoA + H2O <=> Pantetheine 4'-phosphate + AMP (R03036, EC 3.6.1.9). Catalysed by nucleoside triphosphate diphosphatase: C0214_21575.
- CoA + Apo-[acyl-carrier protein] => Acyl-carrier protein + Adenosine 3',5'-bisphosphate. CoA + Apo-[acyl-carrier protein] <=> Adenosine 3',5'-bisphosphate + Acyl-carrier protein (R01625, EC 2.7.8.7, 2.7.8.-). Catalysed by holo-[acyl-carrier protein] synthase: C0214_12800; 4'-phosphopantetheinyl transferase: C0214_08385.
- Pyruvate => (S)-2-Acetolactate. (S)-2-Acetolactate + CO2 <=> 2 Pyruvate (R00226, EC 2.2.1.6). Catalysed by acetolactate synthase I/II/III large subunit: C0214_26580; acetolactate synthase I/III small subunit: C0214_26590.
- (S)-2-Acetolactate => (R)-2,3-Dihydroxy-3-methylbutanoate. (R)-2,3-Dihydroxy-3-methylbutanoate + NADP+ <=> (S)-2-Acetolactate + NADPH + H+ (R04439, EC 1.1.1.86). Catalysed by ketol-acid reductoisomerase: C0214_01255.
- (R)-2,3-Dihydroxy-3-methylbutanoate => 3-Methyl-2-oxobutanoic acid. (R)-2,3-Dihydroxy-3-methylbutanoate <=> 3-Methyl-2-oxobutanoic acid + H2O (R04441, EC 4.2.1.9). Catalysed by dihydroxy-acid dehydratase: ilvD (C0214_11150), C0214_15030.
- 3-Ureidopropionate => beta-Alanine. 3-Ureidopropionate + H2O <=> beta-Alanine + CO2 + Ammonia (R00905, EC 3.5.1.6). Catalysed by beta-ureidopropionase / N-carbamoyl-L-amino-acid hydrolase: C0214_20885.
- Pantetheine => Pantetheine 4'-phosphate. ATP + Pantetheine <=> ADP + Pantetheine 4'-phosphate (R02971, EC 2.7.1.33). Catalysed by type I pantothenate kinase: C0214_14420.
- N-((R)-Pantothenoyl)-L-cysteine => (R)-4'-Phosphopantothenoyl-L-cysteine. ATP + N-((R)-Pantothenoyl)-L-cysteine <=> ADP + (R)-4'-Phosphopantothenoyl-L-cysteine (R04391, EC 2.7.1.33). Catalysed by type I pantothenate kinase: C0214_14420.

Modules complete in this genome:
- Valine/isoleucine biosynthesis, pyruvate => valine / 2-oxobutanoate => isoleucine (M00019)
- Coenzyme A biosynthesis, pantothenate => CoA (M00120)
